One subsystem of bin48.mdl (vicru93/Community-scale-metabolic-modelling-in-AD), a genome-scale metabolic model of an organism or community that the file does not name: 6 reactions and 7 genes.
The model file names no subsystems; reactions are grouped by the subsystem or pathway that their identifiers have in BiGG, VMH, KEGG or MetaCyc, so a group may be only a fragment of its pathway.

- H2O [extracellular space] <=> H2O [cytosol]. H2Ot5, encoded by bin48.fa_assembly.RAST.CDS.1179 and bin48.fa_assembly.RAST.CDS.1179_mRNA.
- Mg [cytosol] <=> Mg [extracellular space]. magnesium transport in/out via permease (no H+) (EC 1.A.35.-.-), encoded by bin48.fa_assembly.RAST.CDS.2791 and bin48.fa_assembly.RAST.CDS.2791_mRNA.
- K+ [cytosol] => K+ [extracellular space]. Potassium uptake (EC 1.A.1.-.-), encoded by bin48.fa_assembly.RAST.CDS.2858 and bin48.fa_assembly.RAST.CDS.1582 and bin48.fa_assembly.RAST.CDS.1173.
- Co2+ [cytosol] <=> Co2+ [extracellular space]. cobalt (Co+2) transport via diffusion (extracellular to periplasm), encoded by bin48.fa_assembly.RAST.CDS.2791 and bin48.fa_assembly.RAST.CDS.2791_mRNA.
- Sulfite [cytosol] <=> Sulfite [extracellular space]. sulfite transport via diffusion (extracellular to periplasm), no gene assigned.
- H2S2O3 [cytosol] <=> H2S2O3 [extracellular space]. thiosulfate transport via diffusion (extracellular to periplasm), no gene assigned.

Subsystem: Transport, Outer Membrane Porin